Valine, leucine, and isoleucine metabolism in Prevotella amnii DNF00058
Subsystem of AGORA2 Prevotella amnii DNF00058, a genome-scale metabolic model of Prevotella amnii DNF00058, version 2.01. It holds 6 reactions and 2 genes.
Reactions are grouped by the subsystem they have in other AGORA2 strains.

- 2-Oxoglutarate + L-isoleucine ⇌ 3-methyl-2-oxopentanoate + L-glutamate in the cytoplasm. Isoleucine Transaminase (EC 2.6.1.42), encoded by HMPREF9302_RS01705.
- 3-methyl-2-oxopentanoate + Coenzyme A + Nicotinamide adenine dinucleotide → 2-methylbutanoyl-CoA(4-) + Carbon dioxide + Nicotinamide adenine dinucleotide - reduced in the cytoplasm. 2-oxoisovalerate dehydrogenase (acylating; 3-methyl-2-oxopentanoate) (EC 1.2.1.25), no gene assigned.
- 2-Oxoglutarate + L-leucine ⇌ 4-methyl-2-oxopentanoate + L-glutamate in the cytoplasm. Leucine Transaminase (EC 2.6.1.42, 2.6.1.6, 2.6.1.67), encoded by HMPREF9302_RS01705.
- 4-methyl-2-oxopentanoate + Coenzyme A + Nicotinamide adenine dinucleotide ⇌ Carbon dioxide + Isovaleryl-CoA + Nicotinamide adenine dinucleotide - reduced in the cytoplasm. 2-oxoisovalerate dehydrogenase (acylating; 4-methyl-2-oxopentaoate) (EC 1.2.1.25), no gene assigned.
- 2-Oxoglutarate + L-valine ⇌ 3-methyl-2-oxobutanoate + L-glutamate in the cytoplasm. Valine Transaminase (EC 2.6.1.42, 2.6.1.6), encoded by HMPREF9302_RS01705.
- proton + (S)-methylmalonyl-CoA(5-) → Carbon dioxide + Propanoyl-CoA in the cytoplasm. Methylmalonyl Coenzyme A Decarboxylase (EC 4.1.1.9), encoded by HMPREF9302_RS03095.

Genes: HMPREF9302_RS01705, HMPREF9302_RS03095